One subsystem of ecModel_batch (SysBioChalmers/EnzymeConstrained_humanModels), a genome-scale metabolic model of Homo sapiens: 12 reactions and 8 genes.

1. (No1)
   LacCer pool [Golgi apparatus] + UDP-N-acetylglucosamine [Golgi apparatus] + 0.00029869 prot_Q9BYG0 [extracellular] => H+ [Golgi apparatus] + lc3Cer [Golgi apparatus] + UDP [Golgi apparatus]
   Genes: B3GNT5

2. (No1)
   lc3Cer [Golgi apparatus] + UDP-galactose [Golgi apparatus] + 5.4616e-08 prot_Q9Y2C3 [extracellular] => H+ [Golgi apparatus] + lc4Cer [Golgi apparatus] + UDP [Golgi apparatus]
   Genes: B3GALT5

3. (arm)
   CMP-N-acetylneuraminate + lc4Cer => pmet_HMR_8318  (Golgi apparatus)
   Genes: ST3GAL4 or ST3GAL3

4. (No1)
   0.00047081 prot_Q11206 [extracellular] + pmet_HMR_8318 [Golgi apparatus] => acngalacglcgalgluside heparan sulfate [Golgi apparatus] + CMP [Golgi apparatus]
   Genes: ST3GAL4

5. (No2)
   8.6806e-06 prot_Q11203 [extracellular] + pmet_HMR_8318 [Golgi apparatus] => acngalacglcgalgluside heparan sulfate [Golgi apparatus] + CMP [Golgi apparatus]
   Genes: ST3GAL3

6. (No1)
   lc3Cer [Golgi apparatus] + UDP-galactose [Golgi apparatus] + 0.0015694 prot_Q9Y2A9 [extracellular] => H+ [Golgi apparatus] + lactoneotetraosylceramide [Golgi apparatus] + UDP [Golgi apparatus]
   Genes: B3GNT3

7. (No1)
   lactoneotetraosylceramide [Golgi apparatus] + UDP-N-acetylglucosamine [Golgi apparatus] + 0.0015694 prot_Q9NY97 [extracellular] => H+ [Golgi apparatus] + nLc5Cer [Golgi apparatus] + UDP [Golgi apparatus]
   Genes: B3GNT2

8. UDP-GlcNac:Betagal Beta-1, 3-N-Acetylglucosaminyltransferase 3, Golgi Apparatus (No1)
   nLc5Cer [Golgi apparatus] + UDP-galactose [Golgi apparatus] + 0.0015694 prot_Q9Y2A9 [extracellular] => H+ [Golgi apparatus] + nLc6Cer [Golgi apparatus] + UDP [Golgi apparatus]
   Genes: B3GNT3

9. (No1)
   nLc6Cer [Golgi apparatus] + UDP-N-acetylglucosamine [Golgi apparatus] + 0.0015694 prot_Q9NY97 [extracellular] => H+ [Golgi apparatus] + nLc7Cer [Golgi apparatus] + UDP [Golgi apparatus]
   Genes: B3GNT2

10. (No1)
   nLc6Cer [Golgi apparatus] + UDP-N-acetylglucosamine [Golgi apparatus] + 0.003781 prot_Q8N0V5 [extracellular] => G00077 [Golgi apparatus] + H+ [Golgi apparatus] + UDP [Golgi apparatus]
   Genes: GCNT2

11. (No1)
   CMP-N-acetylneuraminate [Golgi apparatus] + nLc6Cer [Golgi apparatus] + 0.00047081 prot_Q9Y274 [extracellular] => CMP [Golgi apparatus] + H+ [Golgi apparatus] + VI3NeuAc-nLc6Cer [Golgi apparatus]
   Genes: ST3GAL6

12. (No1)
   CMP-N-acetylneuraminate [Golgi apparatus] + lactoneotetraosylceramide [Golgi apparatus] + 0.00047081 prot_Q9Y274 [extracellular] => CMP [Golgi apparatus] + H+ [Golgi apparatus] + sialyl-3-paragloboside [Golgi apparatus]
   Genes: ST3GAL6

Subsystem: Blood group biosynthesis